One subsystem of Model Exported from COBRA Toolbox (emilpaulitz/PCM), a genome-scale metabolic model of an organism or community that the file does not name: 7 reactions and 7 genes.

1. AICAR transformylase, EC 2.1.2.3
   10-Formyltetrahydrofolate + 5-amino-1-(5-phospho-D-ribosyl)imidazole-4-carboxamide => 5,6,7,8-Tetrahydrofolate + 5-Formamidoimidazole-4-carboxamide ribotide  (chloroplast)
   Genes: ATTsu_0_2G34180

2. PRAM_GAR lygase, EC 6.3.4.13
   Adenosine 5-triphosphate + Glycine + 5-phospho-beta-D-ribosylaminium => Adenosine 5-diphosphate + Orthophosphate + H+, proton + 5-phosphoribosylglycineamide  (chloroplast)
   Genes: ATTsu_0_1G18690

3. MTHF_nfgar formyltransferase, EC 2.1.2.2
   10-Formyltetrahydrofolate + 5-phosphoribosylglycineamide => H+, proton + 5,6,7,8-Tetrahydrofolate + 5-phosphoribosyl-formylglycinamide  (chloroplast)
   Genes: ATTsu_0_1G37940

4. FGAM_L-glutamate amido-ligase, EC 6.3.5.3
   H2O, water + Adenosine 5-triphosphate + Glutamine + 5-phosphoribosyl-formylglycinamide => Adenosine 5-diphosphate + Orthophosphate + Glutamate + H+, proton + 5-phosphoribosyl-N-formyl glycineamidine  (chloroplast)
   Genes: ATTsu_0_1G66770

5. 2-Formamido-5-phospo-ribosyl acetamide cyclo-ligase, EC 6.3.3.1
   Adenosine 5-triphosphate + 5-phosphoribosyl-N-formyl glycineamidine => Adenosine 5-diphosphate + Orthophosphate + H+, proton + 5-Aminoimidazole ribonucleotide  (chloroplast)
   Genes: ATTsu_0_3G50670

6. PIMCAR carboxy-lyase, EC 4.1.1.21
   CO2, carbon dioxide + 5-Aminoimidazole ribonucleotide => H+, proton + 5-amino-1-(5-phosphonato-D-ribosyl)imidazolium-4-carboxylate  (chloroplast)
   Genes: ATTsu_0_2G36790

7. SAICAR synthetase, EC 6.3.2.6
   Adenosine 5-triphosphate + Aspartate + 5-amino-1-(5-phosphonato-D-ribosyl)imidazolium-4-carboxylate => Adenosine 5-diphosphate + Orthophosphate + 2 H+, proton + (2S)-2-[5-amino-1-(5-O-phosphonato-beta-D-ribosyl)imidazole-4-carboxamido]succinate  (chloroplast)
   Genes: ATTsu_0_3G30460

Genes: ATTsu_0_2G34180, ATTsu_0_1G66770, ATTsu_0_3G50670, ATTsu_0_1G37940, ATTsu_0_2G36790, ATTsu_0_1G18690, ATTsu_0_3G30460

Subsystem: IMP synthesis